EMBL GEMs Alloiococcus otitis ATCC 51267: Central Metabolism
Organism: Alloiococcus otitis ATCC 51267
3 reactions and 4 genes.
The model file names no subsystems; reactions are grouped by the subsystem or pathway that their identifiers have in BiGG, VMH, KEGG or MetaCyc, so a group may be only a fragment of its pathway.

- Myo-Inositol + NAD+ → H+ + NADH + 2-Inosose in the cytosol. Inositol 2-dehydrogenase (EC 1.1.1.18), encoded by WP_003778068.1.
- Acetoacetate + Succinyl-CoA → Acetoacetyl-CoA + Succinate in the cytosol. 3-oxoacid CoA-transferase (Succinyl-CoA: acetoacetate) (EC 2.8.3.5), encoded by WP_003778280.1 or WP_003778287.1.
- ATP + Phosphate + Pyruvate → AMP + H+ + Phosphoenolpyruvate + Diphosphate in the cytosol. Pyruvate,phosphate dikinase. (EC 2.7.9.1), encoded by WP_003779030.1.